One subsystem of AGORA2 Streptococcus mutans 5SM3, a genome-scale metabolic model of Streptococcus mutans 5SM3, version 2.01: 116 reactions and 12 genes.

- 10-methyl-undecanoyl-ACP + H+ + Malonyl-[acyl-carrier protein] -> 12-methyl-3-oxo-tridecanoyl-ACP + acyl carrier protein + CO2 in the cytosol. 10-methyl-undecanoyl-ACPmalonyl-[acyl-carrier-protein] C-acyltransferase (decarboxylating) (EC 2.3.1.41), encoded by (SMU50_RS03435 or SMU50_RS00915 or SMU50_RS04445) and (SMU50_RS04420 or SMU50_RS00855).
- 12-methyl-3-oxo-tridecanoyl-ACP + H+ + NADPH <-> 12-methyl-3-hydroxy-tridecanoyl-ACP + NADP+ in the cytosol. 12-methyl-3-oxo-tridecanoyl-ACPNADP+ oxidoreductase (EC 1.1.1.100), encoded by SMU50_RS04440 or SMU50_RS00905.
- 12-methyl-tridecanoyl-ACP + H+ + Malonyl-[acyl-carrier protein] -> 14-methyl-3-oxo-pentadecanoyl-ACP + acyl carrier protein + CO2 in the cytosol. 12-methyl-tridecanoyl-ACPmalonyl-[acyl-carrier-protein] C-acyltransferase (decarboxylating) (EC 2.3.1.41), encoded by (SMU50_RS04420 or SMU50_RS00855) and (SMU50_RS03435 or SMU50_RS00915 or SMU50_RS04445).
- 14-methyl-3-oxo-pentadecanoyl-ACP + H+ + NADPH <-> 14-methyl-3-hydroxy-pentadecanoyl-ACP + NADP+ in the cytosol. 14-methyl-3-oxo-pentadecanoyl-ACPNADP+ oxidoreductase (EC 1.1.1.100), encoded by SMU50_RS00905 or SMU50_RS04440.
- 2-methylpropionyl-ACP,isobutyryl-ACP + H+ + Malonyl-[acyl-carrier protein] -> 4-methyl-3-oxo-pentanoyl-ACP + acyl carrier protein + CO2 in the cytosol. 2-methylpropionyl-ACPmalonyl-[acyl-carrier-protein] C-acyltransferase (decarboxylating) (EC 2.3.1.41), encoded by (SMU50_RS03435 or SMU50_RS00915 or SMU50_RS04445) and (SMU50_RS04420 or SMU50_RS00855).
- 4-methyl-3-oxo-pentanoyl-ACP + H+ + NADPH <-> 4-methyl-3-hydroxy-pentanoyl-ACP + NADP+ in the cytosol. 4-methyl-3-oxo-pentanoyl-ACPNADP+ oxidoreductase (EC 1.1.1.100), encoded by SMU50_RS00905 or SMU50_RS04440.
- 3-methylbutanoyl-ACP,isovaleryl-ACP + H+ + Malonyl-[acyl-carrier protein] -> 5-methyl-3-oxo-hexanoyl-ACP + acyl carrier protein + CO2 in the cytosol. 3-methylbutanoyl-ACPmalonyl-[acyl-carrier-protein] C-acyltransferase (decarboxylating) (EC 2.3.1.41), encoded by (SMU50_RS00855 or SMU50_RS04420) and (SMU50_RS00915 or SMU50_RS03435 or SMU50_RS04445).
- 5-methyl-3-oxo-hexanoyl-ACP + H+ + NADPH <-> 5-methyl-3-hydroxy-hexanoyl-ACP + NADP+ in the cytosol. 5-methyl-3-oxo-hexanoyl-ACPNADP+ oxidoreductase (EC 1.1.1.100), encoded by SMU50_RS00905 or SMU50_RS04440.
- 5-methyl-3-hydroxy-hexanoyl-ACP -> 5-methyl-trans-hex-2-enoyl-ACP + H2O in the cytosol. 5-methyl-3-hydroxy-hexanoyl-ACP hydro-lyase (EC 4.2.1.59), no gene assigned.
- 5-methyl-trans-hex-2-enoyl-ACP + H+ + NADH -> 5-methyl-hexanoyl-ACP + NAD+ in the cytosol. 5-methyl-trans-hex-2-enoyl-ACPNAD+ oxidoreductase (A-specific) (EC 1.3.1.9), no gene assigned.
- 5-methyl-hexanoyl-ACP + H+ + Malonyl-[acyl-carrier protein] -> 7-methyl-3-oxo-octanoyl-ACP + acyl carrier protein + CO2 in the cytosol. 5-methyl-hexanoyl-ACPmalonyl-[acyl-carrier-protein] C-acyltransferase (decarboxylating) (EC 2.3.1.41), encoded by (SMU50_RS04445 or SMU50_RS03435 or SMU50_RS00915) and (SMU50_RS00855 or SMU50_RS04420).
- 7-methyl-3-oxo-octanoyl-ACP + H+ + NADPH <-> 7-methyl-3-hydroxy-octanoyl-ACP + NADP+ in the cytosol. 7-methyl-3-oxo-octanoyl-ACPNADP+ oxidoreductase (EC 1.1.1.100), encoded by SMU50_RS00905 or SMU50_RS04440.
- 7-methyl-3-hydroxy-octanoyl-ACP -> 7-methyl-trans-oct-2-enoyl-ACP + H2O in the cytosol. 7-methyl-3-hydroxy-octanoyl-ACP hydro-lyase (EC 4.2.1.59), no gene assigned.
- 7-methyl-trans-oct-2-enoyl-ACP + H+ + NADH -> 7-methyl-octanoyl-ACP + NAD+ in the cytosol. 7-methyl-trans-oct-2-enoyl-ACPNAD+ oxidoreductase (A-specific) (EC 1.3.1.9), no gene assigned.
- 7-methyl-octanoyl-ACP + H+ + Malonyl-[acyl-carrier protein] -> 9-methyl-3-oxo-decanoyl-ACP + acyl carrier protein + CO2 in the cytosol. 7-methyl-octanoyl-ACPmalonyl-[acyl-carrier-protein] C-acyltransferase (decarboxylating) (EC 2.3.1.41), encoded by (SMU50_RS00855 or SMU50_RS04420) and (SMU50_RS04445 or SMU50_RS03435 or SMU50_RS00915).
- 9-methyl-3-oxo-decanoyl-ACP + H+ + NADPH <-> 9-methyl-3-hydroxy-decanoyl-ACP + NADP+ in the cytosol. 9-methyl-3-oxo-decanoyl-ACPNADP+ oxidoreductase (EC 1.1.1.100), encoded by SMU50_RS04440 or SMU50_RS00905.
- 9-methyl-3-hydroxy-decanoyl-ACP -> 9-methyl-trans-dec-2-enoyl-ACP + H2O in the cytosol. 9-methyl-3-hydroxy-decanoyl-ACP hydro-lyase (EC 4.2.1.59), no gene assigned.
- 9-methyl-trans-dec-2-enoyl-ACP + H+ + NADH -> 9-methyl-decanoyl-ACP + NAD+ in the cytosol. 9-methyl-trans-dec-2-enoyl-ACPNAD+ oxidoreductase (A-specific) (EC 1.3.1.9), no gene assigned.
- 9-methyl-decanoyl-ACP + H+ + Malonyl-[acyl-carrier protein] -> 11-methyl-3-oxo-dodecanoyl-ACP + acyl carrier protein + CO2 in the cytosol. 9-methyl-decanoyl-ACPmalonyl-[acyl-carrier-protein] C-acyltransferase (decarboxylating) (EC 2.3.1.41), encoded by (SMU50_RS04420 or SMU50_RS00855) and (SMU50_RS04445 or SMU50_RS00915 or SMU50_RS03435).
- 11-methyl-3-oxo-dodecanoyl-ACP + H+ + NADPH <-> 11-methyl-3-hydroxy-dodecanoyl-ACP + NADP+ in the cytosol. 11-methyl-3-oxo-dodecanoyl-ACPNADP+ oxidoreductase (EC 1.1.1.100), encoded by SMU50_RS00905 or SMU50_RS04440.
- 11-methyl-3-hydroxy-dodecanoyl-ACP -> 11-methyl-trans-dodec-2-enoyl-ACP + H2O in the cytosol. 11-methyl-3-hydroxy-dodecanoyl-ACP hydro-lyase (EC 4.2.1.59), no gene assigned.
- 11-methyl-trans-dodec-2-enoyl-ACP + H+ + NADH -> 11-methyl-dodecanoyl-ACP + NAD+ in the cytosol. 11-methyl-trans-dodec-2-enoyl-ACPNAD+ oxidoreductase (A-specific) (EC 1.3.1.9), no gene assigned.
- 11-methyl-dodecanoyl-ACP + H+ + Malonyl-[acyl-carrier protein] -> 13-methyl-3-oxo-tetra-decanoyl-ACP + acyl carrier protein + CO2 in the cytosol. 11-methyl-dodecanoyl-ACPmalonyl-[acyl-carrier-protein] C-acyltransferase (decarboxylating) (EC 2.3.1.41), encoded by (SMU50_RS04420 or SMU50_RS00855) and (SMU50_RS04445 or SMU50_RS00915 or SMU50_RS03435).
- 13-methyl-3-oxo-tetra-decanoyl-ACP + H+ + NADPH <-> 13-methyl-3-hydroxy-tetra-decanoyl-ACP + NADP+ in the cytosol. 13-methyl-3-oxo-tetra-decanoyl-ACPNADP+ oxidoreductase (EC 1.1.1.100), encoded by SMU50_RS04440 or SMU50_RS00905.
- 13-methyl-3-hydroxy-tetra-decanoyl-ACP -> 13-methyl-trans-tetra-dec-2-enoyl-ACP + H2O in the cytosol. 13-methyl-3-hydroxy-tetra-decanoyl-ACP hydro-lyase (EC 4.2.1.59), no gene assigned.
- 13-methyl-trans-tetra-dec-2-enoyl-ACP + H+ + NADH -> 13-methyl-tetra-decanoyl-ACP + NAD+ in the cytosol. 13-methyl-trans-tetra-dec-2-enoyl-ACPNAD+ oxidoreductase (A-specific) (EC 1.3.1.9), no gene assigned.
- 13-methyl-tetra-decanoyl-ACP + H+ + Malonyl-[acyl-carrier protein] -> 15-methyl-3-oxo-hexa-decanoyl-ACP + acyl carrier protein + CO2 in the cytosol. 13-methyl-tetra-decanoyl-ACPmalonyl-[acyl-carrier-protein] C-acyltransferase (decarboxylating) (EC 2.3.1.41), encoded by (SMU50_RS00855 or SMU50_RS04420) and (SMU50_RS03435 or SMU50_RS00915 or SMU50_RS04445).
- 15-methyl-3-oxo-hexa-decanoyl-ACP + H+ + NADPH <-> 15-methyl-3-hydroxy-hexa-decanoyl-ACP + NADP+ in the cytosol. 15-methyl-3-oxo-hexa-decanoyl-ACPNADP+ oxidoreductase (EC 1.1.1.100), encoded by SMU50_RS00905 or SMU50_RS04440.
- 15-methyl-3-hydroxy-hexa-decanoyl-ACP -> 15-methyl-trans-hexa-dec-2-enoyl-ACP + H2O in the cytosol. 15-methyl-3-hydroxy-hexa-decanoyl-ACP hydro-lyase (EC 4.2.1.59), no gene assigned.
- 15-methyl-trans-hexa-dec-2-enoyl-ACP + H+ + NADH -> 15-methyl-hexa-decanoyl-ACP + NAD+ in the cytosol. 15-methyl-trans-hexa-dec-2-enoyl-ACPNAD+ oxidoreductase (A-specific) (EC 1.3.1.9), no gene assigned.
- 2-methylbutanoyl-ACP,2-methylbutyryl-ACP + H+ + Malonyl-[acyl-carrier protein] -> 4-methyl-3-oxo-hexanoyl-ACP + acyl carrier protein + CO2 in the cytosol. 4-methyl-3-oxo-hexanoyl-ACPmalonyl-[acyl-carrier-protein] C-acyltransferase (decarboxylating) (EC 2.3.1.41), encoded by (SMU50_RS00915 or SMU50_RS03435 or SMU50_RS04445) and (SMU50_RS00855 or SMU50_RS04420).
- 4-methyl-3-oxo-hexanoyl-ACP + H+ + NADPH <-> 4-methyl-3-hydroxy-hexanoyl-ACP + NADP+ in the cytosol. 4-methyl-3-oxo-hexanoyl-ACPNADP+ oxidoreductase (EC 1.1.1.100), encoded by SMU50_RS04440 or SMU50_RS00905.
- 4-methyl-3-hydroxy-hexanoyl-ACP -> 4-methyl-trans-hex-2-enoyl-ACP + H2O in the cytosol. 4-methyl-3-hydroxy-hexanoyl-ACP hydro-lyase (EC 4.2.1.59), no gene assigned.
- 4-methyl-trans-hex-2-enoyl-ACP + H+ + NADH -> 4-methyl-hexanoyl-ACP + NAD+ in the cytosol. 4-methyl-trans-hex-2-enoyl-ACPNAD+ oxidoreductase (A-specific) (EC 1.3.1.9), no gene assigned.
- 4-methyl-hexanoyl-ACP + H+ + Malonyl-[acyl-carrier protein] -> 6-methyl-3-oxo-octanoyl-ACP + acyl carrier protein + CO2 in the cytosol. 4-methyl-hexanoyl-ACPmalonyl-[acyl-carrier-protein] C-acyltransferase (decarboxylating) (EC 2.3.1.41), encoded by (SMU50_RS04445 or SMU50_RS00915 or SMU50_RS03435) and (SMU50_RS04420 or SMU50_RS00855).
- 6-methyl-3-oxo-octanoyl-ACP + H+ + NADPH <-> 6-methyl-3-hydroxy-octanoyl-ACP + NADP+ in the cytosol. 6-methyl-3-oxo-octanoyl-ACPNADP+ oxidoreductase (EC 1.1.1.100), encoded by SMU50_RS00905 or SMU50_RS04440.
- 6-methyl-3-hydroxy-octanoyl-ACP -> 6-methyl-trans-oct-2-enoyl-ACP + H2O in the cytosol. 6-methyl-3-hydroxy-octanoyl-ACP hydro-lyase (EC 4.2.1.59), no gene assigned.
- 6-methyl-trans-oct-2-enoyl-ACP + H+ + NADH -> 6-methyl-octanoyl-ACP + NAD+ in the cytosol. 6-methyl-trans-oct-2-enoyl-ACPNAD+ oxidoreductase (A-specific) (EC 1.3.1.9), no gene assigned.
- 6-methyl-octanoyl-ACP + H+ + Malonyl-[acyl-carrier protein] -> 8-methyl-3-oxo-decanoyl-ACP + acyl carrier protein + CO2 in the cytosol. 6-methyl-octanoyl-ACPmalonyl-[acyl-carrier-protein] C-acyltransferase (decarboxylating) (EC 2.3.1.41), encoded by (SMU50_RS00855 or SMU50_RS04420) and (SMU50_RS03435 or SMU50_RS00915 or SMU50_RS04445).
- 8-methyl-3-oxo-decanoyl-ACP + H+ + NADPH <-> 8-methyl-3-hydroxy-decanoyl-ACP + NADP+ in the cytosol. 8-methyl-3-oxo-decanoyl-ACPNADP+ oxidoreductase (EC 1.1.1.100), encoded by SMU50_RS04440 or SMU50_RS00905.
- 8-methyl-3-hydroxy-decanoyl-ACP -> 8-methyl-trans-dec-2-enoyl-ACP + H2O in the cytosol. 8-methyl-3-hydroxy-decanoyl-ACP hydro-lyase (EC 4.2.1.59), no gene assigned.
- 8-methyl-trans-dec-2-enoyl-ACP + H+ + NADH -> 8-methyl-decanoyl-ACP + NAD+ in the cytosol. 8-methyl-trans-dec-2-enoyl-ACPNAD+ oxidoreductase (A-specific) (EC 1.3.1.9), no gene assigned.
- 8-methyl-decanoyl-ACP + H+ + Malonyl-[acyl-carrier protein] -> 10-methyl-3-oxo-dodecanoyl-ACP + acyl carrier protein + CO2 in the cytosol. 8-methyl-decanoyl-ACPmalonyl-[acyl-carrier-protein] C-acyltransferase (decarboxylating) (EC 2.3.1.41), encoded by (SMU50_RS04420 or SMU50_RS00855) and (SMU50_RS04445 or SMU50_RS00915 or SMU50_RS03435).
- 10-methyl-3-oxo-dodecanoyl-ACP + H+ + NADPH <-> 10-methyl-3-hydroxy-dodecanoyl-ACP + NADP+ in the cytosol. 10-methyl-3-oxo-dodecanoyl-ACPNADP+ oxidoreductase (EC 1.1.1.100), encoded by SMU50_RS00905 or SMU50_RS04440.
- 10-methyl-3-hydroxy-dodecanoyl-ACP -> 10-methyl-trans-dodec-2-enoyl-ACP + H2O in the cytosol. 10-methyl-3-hydroxy-dodecanoyl-ACP hydro-lyase (EC 4.2.1.59), no gene assigned.
- 10-methyl-trans-dodec-2-enoyl-ACP + H+ + NADH -> 10-methyl-dodecanoyl-ACP + NAD+ in the cytosol. 10-methyl-trans-dodec-2-enoyl-ACPNAD+ oxidoreductase (A-specific) (EC 1.3.1.9), no gene assigned.
- 10-methyl-dodecanoyl-ACP + H+ + Malonyl-[acyl-carrier protein] -> 12-methyl-3-oxo-tetra-decanoyl-ACP + acyl carrier protein + CO2 in the cytosol. 10-methyl-dodecanoyl-ACPmalonyl-[acyl-carrier-protein] C-acyltransferase (decarboxylating) (EC 2.3.1.41), encoded by (SMU50_RS04420 or SMU50_RS00855) and (SMU50_RS04445 or SMU50_RS03435 or SMU50_RS00915).
- 12-methyl-3-oxo-tetra-decanoyl-ACP + H+ + NADPH <-> 12-methyl-3-hydroxy-tetra-decanoyl-ACP + NADP+ in the cytosol. 12-methyl-3-oxo-tetra-decanoyl-ACPNADP+ oxidoreductase (EC 1.1.1.100), encoded by SMU50_RS00905 or SMU50_RS04440.
- 12-methyl-3-hydroxy-tetra-decanoyl-ACP -> 12-methyl-trans-tetra-dec-2-enoyl-ACP + H2O in the cytosol. 12-methyl-3-hydroxy-tetra-decanoyl-ACP hydro-lyase (EC 4.2.1.59), no gene assigned.
- 12-methyl-trans-tetra-dec-2-enoyl-ACP + H+ + NADH -> 12-methyl-tetra-decanoyl-ACP + NAD+ in the cytosol. 12-methyl-trans-tetra-dec-2-enoyl-ACPNAD+ oxidoreductase (A-specific) (EC 1.3.1.9), no gene assigned.
- 12-methyl-tetra-decanoyl-ACP + H+ + Malonyl-[acyl-carrier protein] -> 14-methyl-3-oxo-hexa-decanoyl-ACP + acyl carrier protein + CO2 in the cytosol. 12-methyl-tetra-decanoyl-ACPmalonyl-[acyl-carrier-protein] C-acyltransferase (decarboxylating) (EC 2.3.1.41), encoded by (SMU50_RS04420 or SMU50_RS00855) and (SMU50_RS04445 or SMU50_RS03435 or SMU50_RS00915).
- 14-methyl-3-oxo-hexa-decanoyl-ACP + H+ + NADPH <-> 14-methyl-3-hydroxy-hexa-decanoyl-ACP + NADP+ in the cytosol. 14-methyl-3-oxo-hexa-decanoyl-ACPNADP+ oxidoreductase (EC 1.1.1.100), encoded by SMU50_RS04440 or SMU50_RS00905.
- 14-methyl-3-hydroxy-hexa-decanoyl-ACP -> 14-methyl-trans-hexa-dec-2-enoyl-ACP + H2O in the cytosol. 14-methyl-3-hydroxy-hexa-decanoyl-ACP hydro-lyase (EC 4.2.1.59), no gene assigned.
- 14-methyl-trans-hexa-dec-2-enoyl-ACP + H+ + NADH -> 14-methyl-hexa-decanoyl-ACP + NAD+ in the cytosol. 14-methyl-trans-hexa-dec-2-enoyl-ACPNAD+ oxidoreductase (A-specific) (EC 1.3.1.9), no gene assigned.
- 4-methyl-pentanoyl-ACP + H+ + Malonyl-[acyl-carrier protein] -> 6-methyl-3-oxo-heptanoyl-ACP + acyl carrier protein + CO2 in the cytosol. 4-methyl-pentanoyl-ACPmalonyl-[acyl-carrier-protein] C-acyltransferase (decarboxylating) (EC 2.3.1.41), encoded by (SMU50_RS04420 or SMU50_RS00855) and (SMU50_RS03435 or SMU50_RS00915 or SMU50_RS04445).
- 6-methyl-3-oxo-heptanoyl-ACP + H+ + NADPH <-> 6-methyl-3-hydroxy-heptanoyl-ACP + NADP+ in the cytosol. 6-methyl-3-oxo-heptanoyl-ACPNADP+ oxidoreductase (EC 1.1.1.100), encoded by SMU50_RS04440 or SMU50_RS00905.
- 6-methyl-heptanoyl-ACP + H+ + Malonyl-[acyl-carrier protein] -> 8-methyl-3-oxo-nonanoyl-ACP + acyl carrier protein + CO2 in the cytosol. 6-methyl-heptanoyl-ACPmalonyl-[acyl-carrier-protein] C-acyltransferase (decarboxylating) (EC 2.3.1.41), encoded by (SMU50_RS00855 or SMU50_RS04420) and (SMU50_RS03435 or SMU50_RS00915 or SMU50_RS04445).
- 8-methyl-3-oxo-nonanoyl-ACP + H+ + NADPH <-> 8-methyl-3-hydroxy-nonanoyl-ACP + NADP+ in the cytosol. 8-methyl-3-oxo-nonanoyl-ACPNADP+ oxidoreductase (EC 1.1.1.100), encoded by SMU50_RS04440 or SMU50_RS00905.
- 8-methyl-nonanoyl-ACP + H+ + Malonyl-[acyl-carrier protein] -> 10-methyl-3-oxo-undecanoyl-ACP + acyl carrier protein + CO2 in the cytosol. 8-methyl-nonanoyl-ACPmalonyl-[acyl-carrier-protein] C-acyltransferase (decarboxylating) (EC 2.3.1.41), encoded by (SMU50_RS04445 or SMU50_RS00915 or SMU50_RS03435) and (SMU50_RS04420 or SMU50_RS00855).
- 10-methyl-3-oxo-undecanoyl-ACP + H+ + NADPH <-> 10-methyl-3-hydroxy-undecanoyl-ACP + NADP+ in the cytosol. 10-methyl-3-oxo-undecanoyl-ACPNADP+ oxidoreductase (EC 1.1.1.100), encoded by SMU50_RS04440 or SMU50_RS00905.
- (S)-3-hydroxybutanoyl-CoA(4-) <-> crotonoyl-CoA(4-) + H2O in the cytosol. 3-hydroxyacyl-CoA dehydratase (3-hydroxybutanoyl-CoA) (EC 4.2.1.17), encoded by WP_002279500.1 or WP_002279164.1.
- 2-Methylprop-2-enoyl-CoA + H2O -> (S)-3-Hydroxyisobutyryl-CoA in the cytosol. 3-hydroxyacyl-CoA dehydratase (3-hydroxyisobutyryl-CoA) (EC 4.2.1.17), encoded by WP_002279500.1 or WP_002279164.1.
- (S)-3-Hydroxyoctanoyl-CoA <-> H2O + trans-Oct-2-enoyl-CoA in the cytosol. 3-hydroxyacyl-CoA dehydratase (3-hydroxyoctanoyl-CoA) (EC 4.2.1.17), encoded by WP_002279500.1 or WP_002279164.1.
- (S)-3-Hydroxydecanoyl-CoA <-> trans-Dec-2-enoyl-CoA + H2O in the cytosol. 3-hydroxyacyl-CoA dehydratase (3-hydroxydecanoyl-CoA) (EC 4.2.1.17), encoded by WP_002279164.1 or WP_002279500.1.
- (S)-3-Hydroxydodecanoyl-CoA <-> trans-Dodec-2-enoyl-CoA + H2O in the cytosol. 3-hydroxyacyl-CoA dehydratase (3-hydroxydodecanoyl-CoA) (EC 4.2.1.17), encoded by WP_002279500.1 or WP_002279164.1.
- (S)-3-Hydroxytetradecanoyl-CoA <-> H2O + trans-Tetradec-2-enoyl-CoA in the cytosol. 3-hydroxyacyl-CoA dehydratase (3-hydroxytetradecanoyl-CoA) (EC 4.2.1.17), encoded by WP_002279500.1 or WP_002279164.1.
- (S)-3-Hydroxyhexadecanoyl-CoA <-> H2O + trans-Hexadec-2-enoyl-CoA in the cytosol. 3-hydroxyacyl-CoA dehydratase (3-hydroxyhexadecanoyl-CoA) (EC 4.2.1.17), encoded by WP_002279164.1 or WP_002279500.1.
- 2-methylcrotonoyl-CoA(4-) + H2O <-> (2S,3S)-3-hydroxy-2-methylbutanoyl-CoA(4-) in the cytosol. 2-Methylprop-2-enoyl-CoA (2-Methylbut-2-enoyl-CoA) (EC 4.2.1.17), encoded by WP_002279164.1 or WP_002279500.1.
- ATP + CoA + tetradecanoate (n-C14:0) -> AMP + Diphosphate + Tetradecanoyl-CoA (n-C14:0CoA) in the cytosol. Fatty-Acid- Coenzyme A Ligase (Tetradecanoate) (EC 6.2.1.3), encoded by SMU50_RS00900.
- ATP + CoA + Hexadecanoate (n-C16:0) -> AMP + Palmitoyl-CoA (n-C16:0CoA) + Diphosphate in the cytosol. C160 Fatty Acid Activation (EC 6.2.1.3), encoded by SMU50_RS00900.
- ATP + CoA + Hexadecenoate (n-C16:1) <-> AMP + Hexadecenoyl-CoA (n-C16:1CoA) + Diphosphate in the cytosol. Fatty-Acid- Coenzyme A Ligase (Hexadecenoate), encoded by SMU50_RS00900.
- ATP + CoA + octadecanoate (n-C18:0) -> AMP + Diphosphate + Stearoyl-CoA (n-C18:0CoA) in the cytosol. C180 Fatty Acid Activation (EC 6.2.1.3), encoded by SMU50_RS00900.
- ATP + CoA + octadecenoate (n-C18:1) -> AMP + Octadecenoyl-CoA (n-C18:1CoA) + Diphosphate in the cytosol. C181 Fatty Acid Activation (EC 6.2.1.3), encoded by SMU50_RS00900.
- ATP + CoA + Fatty acid (Anteiso-C15:0) <-> fa4coa,Anteiso-C15:0 CoA Anteisopentadecanoyl-CoA + AMP + Diphosphate in the cytosol. fatty-acid--CoA ligase (ANTEISO15) (EC 6.2.1.3), encoded by SMU50_RS00900.
- ATP + CoA + Fatty acid (Anteiso-C17:0) <-> fa12coa,Anteiso-C17:0 CoA Anteisoheptadecanoyl-CoA + AMP + Diphosphate in the cytosol. fatty-acid--CoA ligase (ANTEISO17) (EC 6.2.1.3), encoded by SMU50_RS00900.
- ATP + CoA + Fatty acid (Iso-C14:0) <-> AMP + fa1coa,Iso-C14:0 CoA Isotetradecanoyl-CoA + Diphosphate in the cytosol. fatty-acid--CoA ligase (ISO14) (EC 6.2.1.3), encoded by SMU50_RS00900.
- ATP + CoA + Fatty acid (Iso-C15:0) <-> AMP + fa3coa,Iso-C15:0 CoA Isopentadecanoyl-CoA + Diphosphate in the cytosol. fatty-acid--CoA ligase (ISO15) (EC 6.2.1.3), encoded by SMU50_RS00900.
- ATP + CoA + Fatty acid (iso-C16:0) <-> AMP + fa6coa,Iso-C16:0 CoA Isohexadecanoyl-CoA + Diphosphate in the cytosol. fatty-acid--CoA ligase (ISO16) (EC 6.2.1.3), encoded by SMU50_RS00900.
- ATP + CoA + Fatty acid (Iso-C17:0) <-> AMP + fa11coa, Iso-C17:0 CoA Isoheptadecanoyl-CoA + Diphosphate in the cytosol. fatty-acid--CoA ligase (ISO17) (EC 6.2.1.3), encoded by SMU50_RS00900.
- Acetyl-ACP + H+ + Malonyl-[acyl-carrier protein] -> acyl carrier protein + Acetoacetyl-ACP + CO2 in the cytosol. beta-ketoacyl-ACP synthase (EC 2.3.1.41), encoded by (SMU50_RS04445 or SMU50_RS03435 or SMU50_RS00915) and (SMU50_RS04420 or SMU50_RS00855).
- Acetoacetyl-ACP + H+ + NADPH <-> (3R)-3-Hydroxyacyl-[acyl-carrier protein] + NADP+ in the cytosol. 3-oxoacyl-[acyl-carrier-protein] reductase (n-C4:0) (EC 1.1.1.100), encoded by SMU50_RS00905 or SMU50_RS04440.
- (3R)-3-Hydroxyacyl-[acyl-carrier protein] -> But-2-enoyl-[acyl-carrier protein] + H2O in the cytosol. 3-hydroxyacyl-[acyl-carrier-protein] dehydratase (n-C4:0) (EC 4.2.1.59), no gene assigned.
- But-2-enoyl-[acyl-carrier protein] + H+ + NADH -> Butyryl-ACP (n-C4:0ACP) + NAD+ in the cytosol. enoyl-[acyl-carrier-protein] reductase (NADH) (n-C4:0) (EC 1.3.1.9), no gene assigned.
- Butyryl-ACP (n-C4:0ACP) + H+ + Malonyl-[acyl-carrier protein] -> 3-Oxohexanoyl-[acyl-carrier protein] + acyl carrier protein + CO2 in the cytosol. 3-oxoacyl-[acyl-carrier-protein] synthase (n-C6:0) (EC 2.3.1.41), encoded by (SMU50_RS00855 or SMU50_RS04420) and (SMU50_RS03435 or SMU50_RS00915 or SMU50_RS04445).
- 3-Oxohexanoyl-[acyl-carrier protein] + H+ + NADPH <-> (R)-3-Hydroxyhexanoyl-[acyl-carrier protein] + NADP+ in the cytosol. 3-oxoacyl-[acyl-carrier-protein] reductase (n-C6:0) (EC 1.1.1.100), encoded by SMU50_RS00905 or SMU50_RS04440.
- (R)-3-Hydroxyhexanoyl-[acyl-carrier protein] -> H2O + trans-Hex-2-enoyl-[acyl-carrier protein] in the cytosol. 3-hydroxyacyl-[acyl-carrier-protein] dehydratase (n-C6:0) (EC 4.2.1.59), no gene assigned.
- H+ + NADH + trans-Hex-2-enoyl-[acyl-carrier protein] -> Hexanoyl-ACP (n-C6:0ACP) + NAD+ in the cytosol. enoyl-[acyl-carrier-protein] reductase (NADH) (n-C6:0) (EC 1.3.1.9), no gene assigned.
- H+ + Hexanoyl-ACP (n-C6:0ACP) + Malonyl-[acyl-carrier protein] -> 3-Oxooctanoyl-[acyl-carrier protein] + acyl carrier protein + CO2 in the cytosol. 3-oxoacyl-[acyl-carrier-protein] synthase (n-C8:0) (EC 2.3.1.41), encoded by (SMU50_RS04445 or SMU50_RS03435 or SMU50_RS00915) and (SMU50_RS00855 or SMU50_RS04420).
- 3-Oxooctanoyl-[acyl-carrier protein] + H+ + NADPH <-> (R)-3-Hydroxyoctanoyl-[acyl-carrier protein] + NADP+ in the cytosol. 3-oxoacyl-[acyl-carrier-protein] reductase (n-C8:0) (EC 1.1.1.100), encoded by SMU50_RS00905 or SMU50_RS04440.
- (R)-3-Hydroxyoctanoyl-[acyl-carrier protein] -> H2O + trans-Oct-2-enoyl-[acyl-carrier protein] in the cytosol. 3-hydroxyacyl-[acyl-carrier-protein] dehydratase (n-C8:0) (EC 4.2.1.59), no gene assigned.
- H+ + NADH + trans-Oct-2-enoyl-[acyl-carrier protein] -> NAD+ + Octanoyl-ACP (n-C8:0ACP) in the cytosol. enoyl-[acyl-carrier-protein] reductase (NADH) (n-C8:0) (EC 1.3.1.9), no gene assigned.
- H+ + Malonyl-[acyl-carrier protein] + Octanoyl-ACP (n-C8:0ACP) -> 3-Oxodecanoyl-[acyl-carrier protein] + acyl carrier protein + CO2 in the cytosol. 3-oxoacyl-[acyl-carrier-protein] synthase (n-C10:0) (EC 2.3.1.41), encoded by (SMU50_RS04420 or SMU50_RS00855) and (SMU50_RS04445 or SMU50_RS00915 or SMU50_RS03435).
- 3-Oxodecanoyl-[acyl-carrier protein] + H+ + NADPH <-> (R)-3-Hydroxydecanoyl-[acyl-carrier protein] + NADP+ in the cytosol. 3-oxoacyl-[acyl-carrier-protein] reductase (n-C10:0) (EC 1.1.1.100), encoded by SMU50_RS04440 or SMU50_RS00905.
- (R)-3-Hydroxydecanoyl-[acyl-carrier protein] -> H2O + trans-Dec-2-enoyl-[acyl-carrier protein] in the cytosol. 3-hydroxyacyl-[acyl-carrier-protein] dehydratase (n-C10:0) (EC 4.2.1.59), no gene assigned.
- H+ + NADH + trans-Dec-2-enoyl-[acyl-carrier protein] -> Decanoyl-ACP (n-C10:0ACP) + NAD+ in the cytosol. enoyl-[acyl-carrier-protein] reductase (NADH) (n-C10:0) (EC 1.3.1.9), no gene assigned.
- Decanoyl-ACP (n-C10:0ACP) + H+ + Malonyl-[acyl-carrier protein] -> 3-Oxododecanoyl-[acyl-carrier protein] + acyl carrier protein + CO2 in the cytosol. 3-oxoacyl-[acyl-carrier-protein] synthase (n-C12:0) (EC 2.3.1.41), encoded by (SMU50_RS00855 or SMU50_RS04420) and (SMU50_RS03435 or SMU50_RS00915 or SMU50_RS04445).
- 3-Oxododecanoyl-[acyl-carrier protein] + H+ + NADPH <-> (R)-3-Hydroxydodecanoyl-[acyl-carrier protein] + NADP+ in the cytosol. 3-oxoacyl-[acyl-carrier-protein] reductase (n-C12:0) (EC 1.1.1.100), encoded by SMU50_RS04440 or SMU50_RS00905.
- (R)-3-Hydroxydodecanoyl-[acyl-carrier protein] -> H2O + trans-Dodec-2-enoyl-[acyl-carrier protein] in the cytosol. 3-hydroxyacyl-[acyl-carrier-protein] dehydratase (n-C12:0) (EC 4.2.1.59), no gene assigned.
- H+ + NADH + trans-Dodec-2-enoyl-[acyl-carrier protein] -> Dodecanoyl-ACP (n-C12:0ACP) + NAD+ in the cytosol. enoyl-[acyl-carrier-protein] reductase (NADH) (n-C12:0) (EC 1.3.1.9), no gene assigned.
- Dodecanoyl-ACP (n-C12:0ACP) + H+ + Malonyl-[acyl-carrier protein] -> 3-Oxotetradecanoyl-[acyl-carrier protein] + acyl carrier protein + CO2 in the cytosol. 3-oxoacyl-[acyl-carrier-protein] synthase (n-C14:0) (EC 2.3.1.41), encoded by (SMU50_RS04445 or SMU50_RS00915 or SMU50_RS03435) and (SMU50_RS04420 or SMU50_RS00855).
- 3-Oxotetradecanoyl-[acyl-carrier protein] + H+ + NADPH <-> (R)-3-Hydroxytetradecanoyl-[acyl-carrier protein] + NADP+ in the cytosol. 3-oxoacyl-[acyl-carrier-protein] reductase (n-C14:0) (EC 1.1.1.100), encoded by SMU50_RS00905 or SMU50_RS04440.
- (R)-3-Hydroxytetradecanoyl-[acyl-carrier protein] -> H2O + trans-Tetradec-2-enoyl-[acyl-carrier protein] in the cytosol. 3-hydroxyacyl-[acyl-carrier-protein] dehydratase (n-C14:0) (EC 4.2.1.59), no gene assigned.
- H+ + NADH + trans-Tetradec-2-enoyl-[acyl-carrier protein] -> Myristoyl-ACP (n-C14:0ACP) + NAD+ in the cytosol. enoyl-[acyl-carrier-protein] reductase (NADH) (n-C14:0) (EC 1.3.1.9), no gene assigned.
- H+ + Malonyl-[acyl-carrier protein] + Myristoyl-ACP (n-C14:0ACP) -> 3-Oxohexadecanoyl-[acyl-carrier protein] + acyl carrier protein + CO2 in the cytosol. 3-oxoacyl-[acyl-carrier-protein] synthase (n-C16:0) (EC 2.3.1.41), encoded by (SMU50_RS04445 or SMU50_RS00915 or SMU50_RS03435) and (SMU50_RS04420 or SMU50_RS00855).
- 3-Oxohexadecanoyl-[acyl-carrier protein] + H+ + NADPH <-> R-3-hydroxypalmitoyl-[acyl-carrier protein] + NADP+ in the cytosol. 3-oxoacyl-[acyl-carrier-protein] reductase (n-C16:0) (EC 1.1.1.100), encoded by SMU50_RS00905 or SMU50_RS04440.
- R-3-hydroxypalmitoyl-[acyl-carrier protein] -> H2O + trans-Hexadec-2-enoyl-[acyl-carrier protein] in the cytosol. 3-hydroxyacyl-[acyl-carrier-protein] dehydratase (n-C16:0) (EC 4.2.1.59), no gene assigned.
- H+ + NADH + trans-Hexadec-2-enoyl-[acyl-carrier protein] -> NAD+ + Palmitoyl-ACP (n-C16:0ACP) in the cytosol. enoyl-[acyl-carrier-protein] reductase (NADH) (n-C16:0) (EC 1.3.1.9), no gene assigned.
- H+ + Malonyl-[acyl-carrier protein] + Palmitoyl-ACP (n-C16:0ACP) -> 3-Oxooctadecanoyl-[acyl-carrier protein] + acyl carrier protein + CO2 in the cytosol. 3-oxoacyl-[acyl-carrier-protein] synthase (n-C18:0) (EC 2.3.1.41), encoded by (SMU50_RS00855 or SMU50_RS04420) and (SMU50_RS04445 or SMU50_RS03435 or SMU50_RS00915).
- 3-Oxooctadecanoyl-[acyl-carrier protein] + H+ + NADPH <-> (R)-3-Hydroxyoctadecanoyl-[acyl-carrier protein] + NADP+ in the cytosol. 3-oxoacyl-[acyl-carrier-protein] reductase (n-C18:0) (EC 1.1.1.100), encoded by SMU50_RS00905 or SMU50_RS04440.
- (R)-3-Hydroxyoctadecanoyl-[acyl-carrier protein] -> H2O + trans-octadec-2-enoyl-[acyl-carrier protein] in the cytosol. 3-hydroxyacyl-[acyl-carrier-protein] dehydratase (n-C18:0) (EC 4.2.1.59), no gene assigned.
- H+ + NADH + trans-octadec-2-enoyl-[acyl-carrier protein] -> NAD+ + Octadecanoyl-ACP (n-C18:0ACP) in the cytosol. enoyl-[acyl-carrier-protein] reductase (NADH) (n-C18:0) (EC 1.3.1.9), no gene assigned.
- docosanoylcoa + H2O <-> CoA + Behenic acid + H+ in the cytosol. Palmitoyl Coenzyme A Hydrolase, encoded by WP_002279187.1 or SMU50_RS04130.
- H2O + tetracosanoyl-CoA (n-C24:0CoA) <-> CoA + H+ + lignocerate in the cytosol. Palmitoyl Coenzyme A Hydrolase (EC 3.1.2.2), encoded by SMU50_RS04130 or WP_002279187.1.
- H2O + nervonyl coenzyme A <-> CoA + H+ + nervonate in the cytosol. RE3237, encoded by WP_002279187.1 or SMU50_RS04130.
- 11-cis-eicosenoyl-CoA + H2O <-> Eicosenoic acid + CoA + H+ in the cytosol. RE3238, encoded by WP_002279187.1 or SMU50_RS04130.
- cis-13-docosenoyl-CoA + H2O <-> CoA + docosenoic acid (C22:1) + H+ in the cytosol. RE3239, encoded by WP_002279187.1 or SMU50_RS04130.

Subsystem: Fatty acid synthesis